One subsystem of AGORA2 Escherichia coli O111 H11 str CVM9534, a genome-scale metabolic model of Escherichia coli O111 H11 str CVM9534, version 2.01: 12 reactions and 10 genes.

- 3-methyl-2-oxobutanoate + H2O + 5,10-Methylenetetrahydrofolate => 2-Dehydropantoate + 5,6,7,8-Tetrahydrofolate in the cytosol. 3-methyl-2-oxobutanoate hydroxymethyltransferase (EC 2.1.2.11), encoded by 1165946.3.5134.peg.
- 2-Dehydropantoate + H+ + NADPH => NADP+ + (R)-Pantoate in the cytosol. 2-dehydropantoate 2-reductase (EC 1.1.1.169), encoded by 1165946.3.3390.peg.
- beta-alanine + ATP + (R)-Pantoate => AMP + H+ + (R)-Pantothenate + Diphosphate in the cytosol. pantothenate synthase (EC 6.3.2.1), encoded by 1165946.3.5133.peg.
- ATP + (R)-Pantothenate => D-4-Phosphopantothenate + ADP + H+ in the cytosol. Pantothenate Kinase (EC 2.7.1.33), encoded by 1165946.3.1435_7.peg.
- D-4-Phosphopantothenate + ATP + L-cysteine => N-((R)-4-Phosphopantothenoyl)-L-cysteine + AMP + H+ + Diphosphate in the cytosol. Phosphopantothenate-Cysteine Ligase (EC 6.3.2.-, 6.3.2.5), encoded by BE43_RS20595.
- N-((R)-4-Phosphopantothenoyl)-L-cysteine + H+ => CO2 + Pantetheine 4-phosphate in the cytosol. Phosphopantothenoylcysteine Decarboxylase (EC 4.1.1.36), encoded by 1165946.3.3846.peg.
- ATP + H+ + Pantetheine 4-phosphate => Dephospho-CoA + Diphosphate in the cytosol. Phosphopantetheine Adenylyltransferase (Ec 2.7.7.3), encoded by 1165946.3.5571_15.peg.
- ATP + Dephospho-CoA => ADP + CoA + H+ in the cytosol. Dephospho Coenzyme A Kinase (EC 2.7.1.24), encoded by 1165946.3.5297_12.peg.
- ATP + pantetheine <=> ADP + H+ + Pantetheine 4-phosphate in the cytosol. ATP:Pantothenate 4-Phosphotransferase (EC 2.7.1.33), encoded by 1165946.3.1435_7.peg.
- D-4-Phosphopantothenate + CTP + L-cysteine => N-((R)-4-Phosphopantothenoyl)-L-cysteine + CMP + H+ + Diphosphate in the cytosol. (R)-4-Phosphopantothenate:L-Cysteine Ligase Ec:6.3.2.5, encoded by 1165946.3.3846.peg.
- apoprotein + CoA => acyl carrier protein + H+ + adenosine 3,5-bismonophosphate(4-) in the cytosol. acyl-carrier protein synthase (EC 2.7.8.7), encoded by BE43_RS24185.
- acyl carrier protein + H2O => apoprotein + H+ + Pantetheine 4-phosphate in the cytosol. [acyl-carrier-protein] phosphodiesterase (EC 3.1.4.14), encoded by BE43_RS17920.

Subsystem: CoA synthesis